Pathway: Xylene degradation - Escherichia coli W
KEGG pathway elw00622
Organism: Escherichia coli W (Prokaryotes > Bacteria > Enterobacteria > Escherichia)
Genes are placed on KEGG's reference pathway by orthology. The organism may not use every step.
Class: Metabolism > Xenobiotics biodegradation and metabolism

Reactions
2-Hydroxy-2,4-pentadienoate => 4-Hydroxy-2-oxopentanoate. 2-Hydroxy-2,4-pentadienoate + H2O <=> 4-Hydroxy-2-oxopentanoate (R02601, EC 4.2.1.80). Catalysed by 2-keto-4-pentenoate hydratase: mhpD (ECW_m0428).
4-Hydroxy-2-oxopentanoate => Pyruvate + Acetaldehyde. Acetaldehyde + Pyruvate <=> 4-Hydroxy-2-oxopentanoate (R00750, EC 4.1.3.39). Catalysed by 4-hydroxy 2-oxovalerate aldolase: mhpE (ECW_m0430).
Acetaldehyde <=> Acetyl-CoA. Acetaldehyde + CoA + NAD+ <=> Acetyl-CoA + NADH + H+ (R00228, EC 1.2.1.10). Catalysed by acetaldehyde dehydrogenase: mhpF (ECW_m0429).
2-Hydroxy-5-methyl-cis,cis-muconate <=> 2-Oxo-5-methyl-cis-muconate (R05389, EC 5.3.2.6). Catalysed by 4-oxalocrotonate tautomerase: pptA (ECW_m1589).
